One subsystem of AGORA2 Campylobacter jejuni subsp jejuni CG8486, a genome-scale metabolic model of Campylobacter jejuni subsp jejuni CG8486, version 2.01: 5 reactions and 6 genes.

- L-Arogenate + NAD+ <-> CO2 + NADH + L-tyrosine in the cytosol. Arogenate dehydrogenase (NAD+) (EC 1.3.1.43), encoded by 398000.3.915_24.peg.
- S-Adenosyl-L-methionine + NADPH + L-tyrosine <-> 5-Deoxyadenosine + H+ + Iminoglycine + L-methionine + NADP+ + p-Cresol in the cytosol. 2-iminoacetate synthase, encoded by 398000.3.570.peg.
- 2-Oxoglutarate + L-tyrosine <-> 3-(4-hydroxyphenyl)pyruvate + L-glutamate in the cytosol. Tyrosine Transaminase (EC 2.6.1.1, 2.6.1.5, 2.6.1.57, 2.6.1.9), encoded by 398000.3.1057_17_20.peg or 398000.3.1057_17_20.peg or 398000.3.1741_21.peg or 398000.3.935_21.peg.
- NAD+ + Prephenate -> 3-(4-hydroxyphenyl)pyruvate + CO2 + NADH in the cytosol. prephenate dehydrogenase (EC 1.3.1.12), encoded by 398000.3.915_24.peg.
- NADP+ + Prephenate -> 3-(4-hydroxyphenyl)pyruvate + CO2 + NADPH in the cytosol. PrephenateNADP+ oxidoreductase(decarboxylating) (EC 1.3.1.13), encoded by Cj8486_0125.

Subsystem: Tyrosine metabolism